Biosynthesis of nucleotide sugars - Flavihumibacter fluvii
KEGG pathway flc01250
Organism: Flavihumibacter fluvii (Prokaryotes > Bacteria > Bacteroidota > Flavihumibacter)
Genes are placed on KEGG's reference pathway by orthology. The organism may not use every step.
Class: Pathway map

[ADP-LDmanHep biosynthesis, sedoheptulose-7P => ADP-LDmanHep (module M00064, complete in this genome)]
(1) Sedoheptulose 7-phosphate <=> D-glycero-beta-D-manno-Heptose 7-phosphate (R05645, EC 5.3.1.28). Catalysed by D-sedoheptulose 7-phosphate isomerase: KJS93_06170.
(2) D-glycero-beta-D-manno-Heptose 7-phosphate => D-glycero-beta-D-manno-Heptose 1,7-bisphosphate. ATP + D-glycero-beta-D-manno-Heptose 7-phosphate <=> ADP + D-glycero-beta-D-manno-Heptose 1,7-bisphosphate (R05646, EC 2.7.1.167). Catalysed by D-glycero-beta-D-manno-heptose-7-phosphate kinase: KJS93_10010.
(3) D-glycero-beta-D-manno-Heptose 1,7-bisphosphate => D-glycero-beta-D-manno-Heptose 1-phosphate. D-glycero-beta-D-manno-Heptose 1,7-bisphosphate + H2O <=> D-glycero-beta-D-manno-Heptose 1-phosphate + Orthophosphate (R05647, EC 3.1.3.82). Catalysed by D-glycero-D-manno-heptose 1,7-bisphosphate phosphatase: KJS93_06165.
(4) D-glycero-beta-D-manno-Heptose 1-phosphate => ADP-D-glycero-beta-D-manno-heptose. ATP + D-glycero-beta-D-manno-Heptose 1-phosphate <=> Diphosphate + ADP-D-glycero-beta-D-manno-heptose (R05644, EC 2.7.7.70). Catalysed by D-glycero-beta-D-manno-heptose 1-phosphate adenylyltransferase: rfaE2 (KJS93_08095).
(5) ADP-D-glycero-beta-D-manno-heptose <=> ADP-L-glycero-beta-D-manno-heptose (R05176, EC 5.1.3.20). Catalysed by ADP-L-glycero-D-manno-heptose 6-epimerase: rfaD (KJS93_09540).

[CMP-KDO biosynthesis, ribulose-5P => CMP-KDO (module M00063, complete in this genome)]
(1) D-Ribulose 5-phosphate => D-Arabinose 5-phosphate. D-Arabinose 5-phosphate <=> D-Ribulose 5-phosphate (R01530, EC 5.3.1.13). Catalysed by arabinose-5-phosphate isomerase: KJS93_16515.
(2) D-Arabinose 5-phosphate => 3-Deoxy-D-manno-octulosonate 8-phosphate. 3-Deoxy-D-manno-octulosonate 8-phosphate + Orthophosphate <=> Phosphoenolpyruvate + D-Arabinose 5-phosphate + H2O (R03254, EC 2.5.1.55). Catalysed by 2-dehydro-3-deoxyphosphooctonate aldolase (KDO 8-P synthase): kdsA (KJS93_04125).
(3) 3-Deoxy-D-manno-octulosonate 8-phosphate => 3-Deoxy-D-manno-octulosonate. 3-Deoxy-D-manno-octulosonate 8-phosphate + H2O <=> 3-Deoxy-D-manno-octulosonate + Orthophosphate (R03350, EC 3.1.3.45). Catalysed by 3-deoxy-D-manno-octulosonate 8-phosphate phosphatase (KDO 8-P phosphatase): KJS93_06275.
(4) 3-Deoxy-D-manno-octulosonate => CMP-3-deoxy-D-manno-octulosonate. CTP + 3-Deoxy-D-manno-octulosonate <=> Diphosphate + CMP-3-deoxy-D-manno-octulosonate (R03351, EC 2.7.7.38). Catalysed by 3-deoxy-manno-octulosonate cytidylyltransferase (CMP-KDO synthetase): kdsB (KJS93_16420).

[dTDP-L-Rha biosynthesis, Glc-1P => dTDP-L-Rha (module M00793, complete in this genome)]
(1) D-Glucose 1-phosphate => dTDP-glucose. dTTP + D-Glucose 1-phosphate <=> Diphosphate + dTDP-glucose (R02328, EC 2.7.7.24). Catalysed by glucose-1-phosphate thymidylyltransferase: rfbA (KJS93_20620), KJS93_21640.
(2) dTDP-glucose => dTDP-4-oxo-6-deoxy-D-glucose. dTDP-glucose <=> dTDP-4-oxo-6-deoxy-D-glucose + H2O (R06513, EC 4.2.1.46). Catalysed by dTDP-glucose 4,6-dehydratase: rfbB (KJS93_10800), KJS93_10810.
(3) dTDP-4-oxo-6-deoxy-D-glucose <=> dTDP-4-dehydro-beta-L-rhamnose (R06514, EC 5.1.3.13). Catalysed by dTDP-4-dehydrorhamnose 3,5-epimerase: rfbC (KJS93_10795).
(4) dTDP-4-dehydro-beta-L-rhamnose => dTDP-L-rhamnose. dTDP-L-rhamnose + NADP+ <=> dTDP-4-dehydro-beta-L-rhamnose + NADPH + H+ (R02777, EC 1.1.1.133). Catalysed by dTDP-4-dehydrorhamnose reductase: KJS93_05475, rfbD (KJS93_10790).

[GDP-Man biosynthesis, Fru-6P => GDP-Man (module M01000, complete in this genome)]
(1) D-Fructose 6-phosphate <=> D-Mannose 6-phosphate. D-Mannose 6-phosphate <=> D-Fructose 6-phosphate (R00772, EC 5.3.1.8). Catalysed by mannose-6-phosphate isomerase: manA (KJS93_02195).
(2) D-Mannose 6-phosphate <=> D-Mannose 1-phosphate (R01818, EC 5.4.2.8). Catalysed by phosphomannomutase: glmM (KJS93_04905).
(3) D-Mannose 1-phosphate => GDP-mannose. GTP + D-Mannose 1-phosphate <=> Diphosphate + GDP-mannose (R00885, EC 2.7.7.13). Catalysed by mannose-1-phosphate guanylyltransferase: KJS93_16510.

[GDP-L-Fuc biosynthesis, GDP-Man => GDP-L-Fuc (module M01016, complete in this genome)]
(1) GDP-mannose => GDP-4-dehydro-6-deoxy-D-mannose. GDP-mannose <=> GDP-4-dehydro-6-deoxy-D-mannose + H2O (R00888, EC 4.2.1.47). Catalysed by GDPmannose 4,6-dehydratase: gmd (KJS93_20170).
(2) GDP-4-dehydro-6-deoxy-D-mannose => GDP-L-fucose. GDP-L-fucose + NADP+ <=> GDP-4-dehydro-6-deoxy-D-mannose + NADPH + H+ (R05692, EC 1.1.1.271). Catalysed by GDP-L-fucose synthase: KJS93_20175.

[UDP-MurNAc biosynthesis, Fru-6P => UDP-MurNAc (module M00995, partly present)]
(1) D-Fructose 6-phosphate => D-Glucosamine 6-phosphate. L-Glutamine + D-Fructose 6-phosphate <=> L-Glutamate + D-Glucosamine 6-phosphate (R00768, EC 2.6.1.16). Catalysed by glutamine---fructose-6-phosphate transaminase (isomerizing): glmS (KJS93_01115).
(2) D-Glucosamine 6-phosphate => alpha-D-Glucosamine 1-phosphate. Reaction R02060. No gene is listed for this step.
(3) alpha-D-Glucosamine 1-phosphate => N-Acetyl-alpha-D-glucosamine 1-phosphate. Reaction R05332. No gene is listed for this step.
(4) N-Acetyl-alpha-D-glucosamine 1-phosphate => UDP-N-acetyl-alpha-D-glucosamine. Reaction R00416. No gene is listed for this step.
(5) UDP-N-acetyl-alpha-D-glucosamine => UDP-N-acetyl-3-(1-carboxyvinyl)-D-glucosamine. Phosphoenolpyruvate + UDP-N-acetyl-alpha-D-glucosamine <=> UDP-N-acetyl-3-(1-carboxyvinyl)-D-glucosamine + Orthophosphate (R00660, EC 2.5.1.7). Catalysed by UDP-N-acetylglucosamine 1-carboxyvinyltransferase: murA (KJS93_19400).
(6) UDP-N-acetyl-3-(1-carboxyvinyl)-D-glucosamine => UDP-N-acetylmuramate. UDP-N-acetylmuramate + NAD+ <=> UDP-N-acetyl-3-(1-carboxyvinyl)-D-glucosamine + NADH + H+ (R03191, EC 1.3.1.98). Catalysed by UDP-N-acetylmuramate dehydrogenase: murB (KJS93_05680). Alternatively: UDP-N-acetylmuramate + NADP+ <=> UDP-N-acetyl-3-(1-carboxyvinyl)-D-glucosamine + NADPH + H+ (R03192, EC 1.3.1.98). Catalysed by UDP-N-acetylmuramate dehydrogenase: murB.

[UDP-ManNAc3NAcA biosynthesis, UDP-GlcNAc => UDP-ManNAc3NAcA (module M01035, partly present)]
(1) UDP-N-acetyl-alpha-D-glucosamine => UDP-N-acetyl-2-amino-2-deoxy-D-glucuronate. UDP-N-acetyl-alpha-D-glucosamine + 2 NAD+ + H2O <=> UDP-N-acetyl-2-amino-2-deoxy-D-glucuronate + 2 NADH + 2 H+ (R00421, EC 1.1.1.136). Catalysed by UDP-N-acetyl-D-glucosamine/UDP-N-acetyl-D-galactosamine dehydrogenase: KJS93_10805.
(2) UDP-N-acetyl-2-amino-2-deoxy-D-glucuronate => UDP-2-acetamido-2-deoxy-alpha-D-ribo-hex-3-uluronate. UDP-N-acetyl-2-amino-2-deoxy-D-glucuronate + NAD+ <=> UDP-2-acetamido-2-deoxy-alpha-D-ribo-hex-3-uluronate + NADH + H+ (R10140, EC 1.1.1.335). Catalysed by UDP-N-acetyl-2-amino-2-deoxyglucuronate dehydrogenase: KJS93_05830.
(3) UDP-2-acetamido-2-deoxy-alpha-D-ribo-hex-3-uluronate => UDP-2-acetamido-3-amino-2,3-dideoxy-alpha-D-glucuronate. UDP-2-acetamido-2-deoxy-alpha-D-ribo-hex-3-uluronate + L-Glutamate <=> UDP-2-acetamido-3-amino-2,3-dideoxy-alpha-D-glucuronate + 2-Oxoglutarate (R10141, EC 2.6.1.98). Catalysed by UDP-2-acetamido-2-deoxy-ribo-hexuluronate aminotransferase: KJS93_10820.
(4) UDP-2-acetamido-3-amino-2,3-dideoxy-alpha-D-glucuronate => UDP-2,3-diacetamido-2,3-dideoxy-alpha-D-glucuronate. Reaction R10100. No gene is listed for this step.
(5) UDP-2,3-diacetamido-2,3-dideoxy-alpha-D-glucuronate => UDP-2,3-diacetamido-2,3-dideoxy-alpha-D-mannuronate. Reaction R09600. No gene is listed for this step.

[UDP-Glc biosynthesis, Glc => UDP-Glc (module M00549, partly present)]
(1) alpha-D-Glucose => alpha-D-Glucose 6-phosphate. ATP + alpha-D-Glucose <=> ADP + alpha-D-Glucose 6-phosphate (R01786, EC 2.7.1.2). Catalysed by glucokinase: KJS93_02985, KJS93_06310, KJS93_21505.
(2) alpha-D-Glucose 6-phosphate => D-Glucose 1-phosphate. D-Glucose 1-phosphate <=> alpha-D-Glucose 6-phosphate (R00959, EC 5.4.2.2). Catalysed by phosphoglucomutase: KJS93_06240.
(3) D-Glucose 1-phosphate => UDP-glucose. Reaction R00289. No gene is listed for this step.

[GDP-DDmanHep biosynthesis, sedoheptulose-7P => GDP-DDmanHep (module M01028, partly present)]
(1) Sedoheptulose 7-phosphate <=> D-glycero-alpha-D-manno-Heptose 7-phosphate (R09769, EC 5.3.1.28). Catalysed by D-sedoheptulose 7-phosphate isomerase: KJS93_06170.
(2) D-glycero-alpha-D-manno-Heptose 7-phosphate => D-glycero-alpha-D-manno-Heptose 1,7-bisphosphate. Reaction R09770. No gene is listed for this step.
(3) D-glycero-alpha-D-manno-Heptose 1,7-bisphosphate => D-glycero-alpha-D-manno-Heptose 1-phosphate. D-glycero-alpha-D-manno-Heptose 1,7-bisphosphate + H2O <=> D-glycero-alpha-D-manno-Heptose 1-phosphate + Orthophosphate (R09771, EC 3.1.3.83). Catalysed by D-glycero-D-manno-heptose 1,7-bisphosphate phosphatase: KJS93_06165.
(4) D-glycero-alpha-D-manno-Heptose 1-phosphate => GDP-D-glycero-alpha-D-manno-heptose. Reaction R09772. No gene is listed for this step.

[Further reactions]
* dTDP-3-amino-2,3,6-trideoxy-4-keto-D-glucose => dTDP-3-N,N-dimethylamino-2,3,6-trideoxy-4-keto-D-glucose. 2 S-Adenosyl-L-methionine + dTDP-3-amino-2,3,6-trideoxy-4-keto-D-glucose <=> 2 S-Adenosyl-L-homocysteine + dTDP-3-N,N-dimethylamino-2,3,6-trideoxy-4-keto-D-glucose (R11045, EC 2.1.1.-). Catalysed by dTDP-3-amino-2,3,6-trideoxy-4-keto-D-glucose/dTDP-3-amino-3,4,6-trideoxy-alpha-D-glucopyranose N,N-dimethyltransferase: KJS93_20305.
* dTDP-3-amino-3,4,6-trideoxy-D-glucose => dTDP-D-desosamine. dTDP-3-amino-3,4,6-trideoxy-D-glucose + 2 S-Adenosyl-L-methionine <=> dTDP-D-desosamine + 2 S-Adenosyl-L-homocysteine (R06427, EC 2.1.1.234). Catalysed by dTDP-3-amino-2,3,6-trideoxy-4-keto-D-glucose/dTDP-3-amino-3,4,6-trideoxy-alpha-D-glucopyranose N,N-dimethyltransferase: KJS93_20305.
* UDP-N-acetyl-D-galactosamine => UDP-N-acetyl-D-galactosaminuronic acid. UDP-N-acetyl-D-galactosamine + 2 NAD+ + H2O <=> UDP-N-acetyl-D-galactosaminuronic acid + 2 NADH + 2 H+ (R06894, EC 1.1.1.-). Catalysed by UDP-N-acetyl-D-glucosamine/UDP-N-acetyl-D-galactosamine dehydrogenase: KJS93_10805.
* 1,6-Anhydro-N-acetyl-beta-muramate => N-Acetylmuramic acid 6-phosphate. ATP + 1,6-Anhydro-N-acetyl-beta-muramate + H2O <=> ADP + N-Acetylmuramic acid 6-phosphate (R12755, EC 2.7.1.170). Catalysed by anhydro-N-acetylmuramic acid kinase: KJS93_13100.
* UDP-glucose => UDP-glucuronate. UDP-glucose + H2O + 2 NAD+ <=> UDP-glucuronate + 2 NADH + 2 H+ (R00286, EC 1.1.1.22). Catalysed by UDPglucose 6-dehydrogenase: KJS93_10815.
* alpha-D-Galactose => alpha-D-Galactose 1-phosphate. ATP + alpha-D-Galactose <=> ADP + alpha-D-Galactose 1-phosphate (R01092, EC 2.7.1.6). Catalysed by galactokinase: galK (KJS93_05745).
* UDP-N-acetyl-alpha-D-glucosamine <=> UDP-N-acetyl-D-mannosamine (R00420, EC 5.1.3.14). Catalysed by UDP-N-acetylglucosamine 2-epimerase (non-hydrolysing): wecB (KJS93_08875).
* UDP-glucose <=> UDP-alpha-D-galactose (R00291, EC 5.1.3.2). Catalysed by UDP-glucose 4-epimerase: galE (KJS93_20615).
* D-Glucose 1-phosphate => ADP-glucose. ATP + D-Glucose 1-phosphate <=> Diphosphate + ADP-glucose (R00948, EC 2.7.7.27). Catalysed by glucose-1-phosphate adenylyltransferase: KJS93_06325.
* alpha-D-Glucose 6-phosphate <=> D-Fructose 6-phosphate (R13199, EC 5.3.1.9). Catalysed by glucose-6-phosphate isomerase: pgi (KJS93_05945).
* D-Fructose => D-Fructose 6-phosphate. ATP + D-Fructose <=> ADP + D-Fructose 6-phosphate (R00760, EC 2.7.1.4). Catalysed by fructokinase: KJS93_11410, KJS93_20845.

[Modules complete in this genome]
* CMP-KDO biosynthesis, ribulose-5P => CMP-KDO (M00063)
* ADP-LDmanHep biosynthesis, sedoheptulose-7P => ADP-LDmanHep (M00064)
* dTDP-L-Rha biosynthesis, Glc-1P => dTDP-L-Rha (M00793)
* GDP-L-Fuc biosynthesis, GDP-Man => GDP-L-Fuc (M01016)
* GDP-Man biosynthesis, Fru-6P => GDP-Man (M01000)
